# Biosynthesis of amino acids - Haloarcula taiwanensis
KEGG pathway hta01230
Organism: Haloarcula taiwanensis (Prokaryotes > Archaea > Methanobacteriota > Haloarcula)
The steps and any description are KEGG's general ones. This genome's genes are matched to them by orthology.
Class: Pathway map

This map presents a modular architecture of the biosynthesis pathways of twenty amino acids, which may be viewed as consisting of the core part and its extensions. The core part is the KEGG module for conversion of three-carbon compounds from glyceraldehyde-3P to pyruvate, together with the pathways around serine and glycine. This KEGG module is the most conserved one in the KEGG MODULE database and is found in almost all the completely sequenced genomes. The extensions are the pathways containing the reaction modules RM001, RM033, RM032, and RM002 for biosynthesis of branched-chain amino acids (left) and basic amino acids (bottom), and the pathways for biosynthesis of histidine and aromatic amino acids (top right). It is interesting to note that the so-called essential amino acids that cannot be synthesized in human and other organisms generally appear in these extensions. Furthermore, the bottom extension of basic amino acids appears to be most divergent containing multiple pathways for lysine biosynthesis and multiple gene sets for arginine biosynthesis.

[Valine/isoleucine biosynthesis, pyruvate => valine / 2-oxobutanoate => isoleucine (module M00019, complete in this genome)]
Step 1: Pyruvate => (S)-2-Acetolactate. (S)-2-Acetolactate + CO2 <=> 2 Pyruvate (R00226, EC 2.2.1.6). Catalysed by acetolactate synthase I/II/III large subunit: BVU17_04335, BVU17_05225, BVU17_15110; acetolactate synthase I/III small subunit: BVU17_05230.
Step 2: (S)-2-Acetolactate <=> 3-Hydroxy-3-methyl-2-oxobutanoic acid (R05071, EC 1.1.1.86). Catalysed by ketol-acid reductoisomerase: BVU17_05235.
Step 3: 3-Hydroxy-3-methyl-2-oxobutanoic acid => (R)-2,3-Dihydroxy-3-methylbutanoate. (R)-2,3-Dihydroxy-3-methylbutanoate + NADP+ <=> 3-Hydroxy-3-methyl-2-oxobutanoic acid + NADPH + H+ (R04440, EC 1.1.1.86). Catalysed by ketol-acid reductoisomerase: BVU17_05235.
Alternative to steps 2-3: (S)-2-Acetolactate => (R)-2,3-Dihydroxy-3-methylbutanoate. (R)-2,3-Dihydroxy-3-methylbutanoate + NADP+ <=> (S)-2-Acetolactate + NADPH + H+ (R04439, EC 1.1.1.86). Catalysed by ketol-acid reductoisomerase: BVU17_05235.
Step 4: (R)-2,3-Dihydroxy-3-methylbutanoate => 3-Methyl-2-oxobutanoic acid. (R)-2,3-Dihydroxy-3-methylbutanoate <=> 3-Methyl-2-oxobutanoic acid + H2O (R04441, EC 4.2.1.9). Catalysed by dihydroxy-acid dehydratase: BVU17_05105.
Step 5: 3-Methyl-2-oxobutanoic acid <=> L-Valine. L-Valine + 2-Oxoglutarate <=> 3-Methyl-2-oxobutanoic acid + L-Glutamate (R01214, EC 2.6.1.42). Catalysed by branched-chain amino acid aminotransferase: BVU17_01575, BVU17_06620.
Step 6: New starting compound: 2-Oxobutanoate => (S)-2-Aceto-2-hydroxybutanoate. Pyruvate + 2-Oxobutanoate <=> (S)-2-Aceto-2-hydroxybutanoate + CO2 (R08648, EC 2.2.1.6). Catalysed by acetolactate synthase I/II/III large subunit: BVU17_04335, BVU17_05225, BVU17_15110; acetolactate synthase I/III small subunit: BVU17_05230.
Step 7: (S)-2-Aceto-2-hydroxybutanoate <=> (R)-3-Hydroxy-3-methyl-2-oxopentanoate (R05069, EC 1.1.1.86). Catalysed by ketol-acid reductoisomerase: BVU17_05235.
Step 8: (R)-3-Hydroxy-3-methyl-2-oxopentanoate => (R)-2,3-Dihydroxy-3-methylpentanoate. (R)-2,3-Dihydroxy-3-methylpentanoate + NADP+ <=> (R)-3-Hydroxy-3-methyl-2-oxopentanoate + NADPH + H+ (R05068, EC 1.1.1.86). Catalysed by ketol-acid reductoisomerase: BVU17_05235.
Step 9: (R)-2,3-Dihydroxy-3-methylpentanoate => (S)-3-Methyl-2-oxopentanoic acid. (R)-2,3-Dihydroxy-3-methylpentanoate <=> (S)-3-Methyl-2-oxopentanoic acid + H2O (R05070, EC 4.2.1.9). Catalysed by dihydroxy-acid dehydratase: BVU17_05105.
Step 10: (S)-3-Methyl-2-oxopentanoic acid <=> L-Isoleucine. L-Isoleucine + 2-Oxoglutarate <=> (S)-3-Methyl-2-oxopentanoic acid + L-Glutamate (R02199, EC 2.6.1.42). Catalysed by branched-chain amino acid aminotransferase: BVU17_01575, BVU17_06620.

[Histidine biosynthesis, PRPP => histidine (module M00026, complete in this genome)]
Step 1: 5-Phospho-alpha-D-ribose 1-diphosphate => 1-(5-Phospho-D-ribosyl)-ATP. 1-(5-Phospho-D-ribosyl)-ATP + Diphosphate <=> ATP + 5-Phospho-alpha-D-ribose 1-diphosphate (R01071, EC 2.4.2.17). Catalysed by ATP phosphoribosyltransferase: BVU17_00535.
Step 2: 1-(5-Phospho-D-ribosyl)-ATP => Phosphoribosyl-AMP. 1-(5-Phospho-D-ribosyl)-ATP + H2O <=> Phosphoribosyl-AMP + Diphosphate (R04035, EC 3.6.1.31). Catalysed by phosphoribosyl-ATP pyrophosphohydrolase: BVU17_13660.
Step 3: Phosphoribosyl-AMP => 5-(5-Phospho-D-ribosylaminoformimino)-1-(5-phosphoribosyl)-imidazole-4-carboxamide. Phosphoribosyl-AMP + H2O <=> 5-(5-Phospho-D-ribosylaminoformimino)-1-(5-phosphoribosyl)-imidazole-4-carboxamide (R04037, EC 3.5.4.19). Catalysed by phosphoribosyl-AMP cyclohydrolase: BVU17_14360.
Step 4: 5-(5-Phospho-D-ribosylaminoformimino)-1-(5-phosphoribosyl)-imidazole-4-carboxamide <=> N-(5'-Phospho-D-1'-ribulosylformimino)-5-amino-1-(5''-phospho-D-ribosyl)-4-imidazolecarboxamide (R04640, EC 5.3.1.16). Catalysed by phosphoribosylformimino-5-aminoimidazole carboxamide ribotide isomerase: BVU17_14390.
Step 5: N-(5'-Phospho-D-1'-ribulosylformimino)-5-amino-1-(5''-phospho-D-ribosyl)-4-imidazolecarboxamide => D-erythro-1-(Imidazol-4-yl)glycerol 3-phosphate. N-(5'-Phospho-D-1'-ribulosylformimino)-5-amino-1-(5''-phospho-D-ribosyl)-4-imidazolecarboxamide + L-Glutamine <=> D-erythro-1-(Imidazol-4-yl)glycerol 3-phosphate + 1-(5'-Phosphoribosyl)-5-amino-4-imidazolecarboxamide + L-Glutamate (R04558, EC 4.3.2.10). Catalysed by imidazole glycerol-phosphate synthase subunit HisF: BVU17_09590; imidazole glycerol-phosphate synthase subunit HisH: BVU17_00360.
Step 6: D-erythro-1-(Imidazol-4-yl)glycerol 3-phosphate => 3-(Imidazol-4-yl)-2-oxopropyl phosphate. D-erythro-1-(Imidazol-4-yl)glycerol 3-phosphate <=> 3-(Imidazol-4-yl)-2-oxopropyl phosphate + H2O (R03457, EC 4.2.1.19). Catalysed by imidazoleglycerol-phosphate dehydratase: BVU17_14500.
Step 7: 3-(Imidazol-4-yl)-2-oxopropyl phosphate => L-Histidinol phosphate. L-Histidinol phosphate + 2-Oxoglutarate <=> 3-(Imidazol-4-yl)-2-oxopropyl phosphate + L-Glutamate (R03243, EC 2.6.1.9). Catalysed by histidinol-phosphate aminotransferase: BVU17_05430.
Step 8: L-Histidinol phosphate => L-Histidinol. L-Histidinol phosphate + H2O <=> L-Histidinol + Orthophosphate (R03013, EC 3.1.3.15). Catalysed by histidinol-phosphatase (PHP family): BVU17_01030.
Step 9: L-Histidinol => L-Histidinal. L-Histidinol + NAD+ <=> L-Histidinal + NADH + H+ (R03012, EC 1.1.1.23). Catalysed by histidinol dehydrogenase: BVU17_04965.
Step 10: L-Histidinal => L-Histidine. L-Histidinal + H2O + NAD+ <=> L-Histidine + NADH + H+ (R01163, EC 1.1.1.23). Catalysed by histidinol dehydrogenase: BVU17_04965.

[Glycolysis, core module involving three-carbon compounds (module M00002, complete in this genome)]
Step 1: Glycerone phosphate <=> D-Glyceraldehyde 3-phosphate. D-Glyceraldehyde 3-phosphate <=> Glycerone phosphate (R01015, EC 5.3.1.1). Catalysed by triosephosphate isomerase (TIM): BVU17_05405.
Step 2: D-Glyceraldehyde 3-phosphate <=> 3-Phospho-D-glyceroyl phosphate. D-Glyceraldehyde 3-phosphate + Orthophosphate + NAD+ <=> 3-Phospho-D-glyceroyl phosphate + NADH + H+ (R01061, EC 1.2.1.12, 1.2.1.59). Catalysed by glyceraldehyde 3-phosphate dehydrogenase (phosphorylating): BVU17_13635; glyceraldehyde-3-phosphate dehydrogenase (NAD(P)+) (phosphorylating): BVU17_13275. Alternatively: D-Glyceraldehyde 3-phosphate + Orthophosphate + NADP+ <=> 3-Phospho-D-glyceroyl phosphate + NADPH + H+ (R01063, EC 1.2.1.59). Catalysed by glyceraldehyde-3-phosphate dehydrogenase (NAD(P)+) (phosphorylating): BVU17_13275.
Step 3: 3-Phospho-D-glyceroyl phosphate <=> 3-Phospho-D-glycerate. ATP + 3-Phospho-D-glycerate <=> ADP + 3-Phospho-D-glyceroyl phosphate (R01512, EC 2.7.2.3). Catalysed by phosphoglycerate kinase: BVU17_13640.
Step 4: 3-Phospho-D-glycerate <=> 2-Phospho-D-glycerate. 2-Phospho-D-glycerate <=> 3-Phospho-D-glycerate (R01518, EC 5.4.2.11, 5.4.2.12). Catalysed by 2,3-bisphosphoglycerate-independent phosphoglycerate mutase: BVU17_03110; 2,3-bisphosphoglycerate-dependent phosphoglycerate mutase: BVU17_00635.
Step 5: 2-Phospho-D-glycerate <=> Phosphoenolpyruvate. 2-Phospho-D-glycerate <=> Phosphoenolpyruvate + H2O (R00658, EC 4.2.1.11). Catalysed by enolase 1/2/3: BVU17_04075.
Step 6: Phosphoenolpyruvate => Pyruvate. ATP + Pyruvate <=> ADP + Phosphoenolpyruvate (R00200, EC 2.7.1.40). Catalysed by pyruvate kinase: BVU17_06115.

[Tryptophan biosynthesis, chorismate => tryptophan (module M00023, complete in this genome)]
Step 1: Chorismate => Anthranilate. Chorismate + Ammonia <=> Anthranilate + Pyruvate + H2O (R00985, EC 4.1.3.27). Catalysed by anthranilate synthase component I: BVU17_06610, BVU17_10195, BVU17_16635; anthranilate synthase component II: BVU17_06615, BVU17_10190, BVU17_16630. Alternatively: Chorismate + L-Glutamine <=> Anthranilate + Pyruvate + L-Glutamate (R00986, EC 4.1.3.27). Catalysed by anthranilate synthase component I: BVU17_06610, BVU17_10195, BVU17_16635; anthranilate synthase component II: BVU17_06615, BVU17_10190, BVU17_16630.
Step 2: Anthranilate => N-(5-Phospho-D-ribosyl)anthranilate. N-(5-Phospho-D-ribosyl)anthranilate + Diphosphate <=> Anthranilate + 5-Phospho-alpha-D-ribose 1-diphosphate (R01073, EC 2.4.2.18). Catalysed by anthranilate phosphoribosyltransferase: BVU17_02695, BVU17_10205.
Step 3: N-(5-Phospho-D-ribosyl)anthranilate <=> 1-(2-Carboxyphenylamino)-1-deoxy-D-ribulose 5-phosphate (R03509, EC 5.3.1.24). Catalysed by phosphoribosylanthranilate isomerase: BVU17_10200.
Step 4: 1-(2-Carboxyphenylamino)-1-deoxy-D-ribulose 5-phosphate => Indoleglycerol phosphate. 1-(2-Carboxyphenylamino)-1-deoxy-D-ribulose 5-phosphate <=> Indoleglycerol phosphate + CO2 + H2O (R03508, EC 4.1.1.48). Catalysed by indole-3-glycerol phosphate synthase: BVU17_11680.
Step 5: Indoleglycerol phosphate => L-Tryptophan. L-Serine + Indoleglycerol phosphate <=> L-Tryptophan + D-Glyceraldehyde 3-phosphate + H2O (R02722, EC 4.2.1.20). Catalysed by tryptophan synthase alpha chain: BVU17_11670; tryptophan synthase beta chain: BVU17_11675.

[Threonine biosynthesis, aspartate => homoserine => threonine (module M00018, complete in this genome)]
Step 1: L-Aspartate => 4-Phospho-L-aspartate. ATP + L-Aspartate <=> ADP + 4-Phospho-L-aspartate (R00480, EC 2.7.2.4). Catalysed by aspartate kinase: BVU17_14955.
Step 2: 4-Phospho-L-aspartate => L-Aspartate 4-semialdehyde. L-Aspartate 4-semialdehyde + Orthophosphate + NADP+ <=> 4-Phospho-L-aspartate + NADPH + H+ (R02291, EC 1.2.1.11). Catalysed by aspartate-semialdehyde dehydrogenase: BVU17_05350.
Step 3: L-Aspartate 4-semialdehyde => L-Homoserine. L-Homoserine + NAD+ <=> L-Aspartate 4-semialdehyde + NADH + H+ (R01773, EC 1.1.1.3). Catalysed by homoserine dehydrogenase: BVU17_13820. Alternatively: L-Homoserine + NADP+ <=> L-Aspartate 4-semialdehyde + NADPH + H+ (R01775, EC 1.1.1.3). Catalysed by homoserine dehydrogenase: BVU17_13820.
Step 4: L-Homoserine => O-Phospho-L-homoserine. ATP + L-Homoserine <=> ADP + O-Phospho-L-homoserine (R01771, EC 2.7.1.39). Catalysed by homoserine kinase: BVU17_02885.
Step 5: O-Phospho-L-homoserine => L-Threonine. O-Phospho-L-homoserine + H2O <=> L-Threonine + Orthophosphate (R01466, EC 4.2.3.1). Catalysed by threonine synthase: BVU17_03545, BVU17_14315, BVU17_14965, BVU17_16325.

[Ornithine biosynthesis, mediated by LysW, glutamate => ornithine (module M00763, complete in this genome)]
Step 1: L-Glutamate => LysW-L-glutamate. L-Glutamate + alpha-Aminoadipate carrier protein LysW + ATP <=> LysW-L-glutamate + ADP + Orthophosphate (R10929, EC 6.3.2.60). Catalysed by glutamate---[amino group carrier protein] ligase: BVU17_15005.
Step 2: LysW-L-glutamate => LysW-L-glutamyl 5-phosphate. LysW-L-glutamate + ATP <=> LysW-L-glutamyl 5-phosphate + ADP (R10930, EC 2.7.2.19). Catalysed by [amino group carrier protein]-L-2-aminoadipate/L-glutamate 6-kinase: BVU17_14995.
Step 3: LysW-L-glutamyl 5-phosphate => LysW-L-glutamate 5-semialdehyde. LysW-L-glutamyl 5-phosphate + NADPH + H+ <=> LysW-L-glutamate 5-semialdehyde + NADP+ + Orthophosphate (R10931, EC 1.2.1.106). Catalysed by [amino group carrier protein]-6-phospho-L-2-aminoadipate/5-phospho-L-glutamate reductase: BVU17_15000.
Step 4: LysW-L-glutamate 5-semialdehyde => LysW-L-ornithine. LysW-L-glutamate 5-semialdehyde + L-Glutamate <=> LysW-L-ornithine + 2-Oxoglutarate (R10932, EC 2.6.1.-). Catalysed by [amino-group carrier protein]-gamma-(L-lysyl/L-ornithyl)-L-glutamate aminotransferase: BVU17_14990.
Step 5: LysW-L-ornithine => L-Ornithine. LysW-L-ornithine + H2O <=> L-Ornithine + alpha-Aminoadipate carrier protein LysW (R10933, EC 3.5.1.132). Catalysed by [amino group carrier protein]-lysine/ornithine hydrolase: BVU17_14985.

[Isoleucine biosynthesis, pyruvate => 2-oxobutanoate (module M00535, complete in this genome)]
Step 1: Pyruvate => (R)-2-Methylmalate. Acetyl-CoA + Pyruvate + H2O <=> (R)-2-Methylmalate + CoA (R07399, EC 2.3.3.21). Catalysed by (R)-citramalate synthase: BVU17_10860.
Step 2: (R)-2-Methylmalate => 2-Methylmaleate. (R)-2-Methylmalate <=> 2-Methylmaleate + H2O (R03896, EC 4.2.1.35). Catalysed by 3-isopropylmalate/(R)-2-methylmalate dehydratase large subunit: BVU17_05245; 3-isopropylmalate/(R)-2-methylmalate dehydratase small subunit: BVU17_05250.
Step 3: 2-Methylmaleate => D-erythro-3-Methylmalate. 2-Methylmaleate + H2O <=> D-erythro-3-Methylmalate (R03898, EC 4.2.1.35). Catalysed by 3-isopropylmalate/(R)-2-methylmalate dehydratase large subunit: BVU17_05245; 3-isopropylmalate/(R)-2-methylmalate dehydratase small subunit: BVU17_05250.
Step 4: D-erythro-3-Methylmalate => 2-Oxobutanoate. 2-Oxobutanoate + CO2 + NADH + H+ <=> D-erythro-3-Methylmalate + NAD+ (R00994, EC 1.1.1.85). Catalysed by 3-isopropylmalate dehydrogenase: BVU17_05265.

[Citrate cycle, first carbon oxidation, oxaloacetate => 2-oxoglutarate (module M00010, complete in this genome)]
Step 1: Oxaloacetate + Acetyl-CoA => Citrate. Citrate + CoA <=> Acetyl-CoA + H2O + Oxaloacetate (R00351, EC 2.3.3.1, 2.3.3.5). Catalysed by citrate synthase: BVU17_14290.
Step 2: Citrate => Isocitrate. Citrate <=> cis-Aconitate + H2O (R01325, EC 4.2.1.3). Catalysed by aconitate hydratase: BVU17_12785. Then: Isocitrate <=> cis-Aconitate + H2O (R01900, EC 4.2.1.3). Catalysed by aconitate hydratase: BVU17_12785. Alternatively: Citrate <=> Isocitrate (R01324, EC 4.2.1.3). Catalysed by aconitate hydratase: BVU17_12785.
Step 3: Isocitrate => 2-Oxoglutarate. Isocitrate + NADP+ <=> Oxalosuccinate + NADPH + H+ (R01899, EC 1.1.1.42). Catalysed by isocitrate dehydrogenase: BVU17_03180. Then: Oxalosuccinate <=> 2-Oxoglutarate + CO2 (R00268, EC 1.1.1.42). Catalysed by isocitrate dehydrogenase: BVU17_03180. Alternatively: Isocitrate + NADP+ <=> 2-Oxoglutarate + CO2 + NADPH + H+ (R00267, EC 1.1.1.42). Catalysed by isocitrate dehydrogenase: BVU17_03180.

[Arginine biosynthesis, ornithine => arginine (module M00844, complete in this genome)]
Step 1: Carbamoyl phosphate + L-Ornithine => L-Citrulline. Carbamoyl phosphate + L-Ornithine <=> Orthophosphate + L-Citrulline (R01398, EC 2.1.3.3). Catalysed by ornithine carbamoyltransferase: BVU17_14980.
Step 2: L-Citrulline + L-Aspartate => N-(L-Arginino)succinate. ATP + L-Citrulline + L-Aspartate <=> AMP + Diphosphate + N-(L-Arginino)succinate (R01954, EC 6.3.4.5). Catalysed by argininosuccinate synthase: BVU17_15020.
Step 3: N-(L-Arginino)succinate => L-Arginine + Fumarate. N-(L-Arginino)succinate <=> Fumarate + L-Arginine (R01086, EC 4.3.2.1). Catalysed by argininosuccinate lyase: BVU17_15015.

[Cysteine biosynthesis, serine => cysteine (module M00021, complete in this genome)]
Step 1: L-Serine => O-Acetyl-L-serine. L-Serine + Acetyl-CoA <=> O-Acetyl-L-serine + CoA (R00586, EC 2.3.1.30). Catalysed by serine O-acetyltransferase: BVU17_08180, BVU17_16650.
Step 2: O-Acetyl-L-serine + Hydrogen sulfide => L-Cysteine. O-Acetyl-L-serine + Hydrogen sulfide <=> L-Cysteine + Acetate (R00897, EC 2.5.1.47). Catalysed by cysteine synthase: BVU17_04345, BVU17_08860.

[Lysine biosynthesis, succinyl-DAP pathway, aspartate => lysine (module M00016, partly present)]
Step 1: L-Aspartate => 4-Phospho-L-aspartate. Reaction R00480 (BVU17_14955), as in step 1 of module M00018.
Step 2: 4-Phospho-L-aspartate => L-Aspartate 4-semialdehyde. Reaction R02291 (BVU17_05350), as in step 2 of module M00018.
Step 3: L-Aspartate 4-semialdehyde => (2S,4S)-4-Hydroxy-2,3,4,5-tetrahydrodipicolinate. L-Aspartate 4-semialdehyde + Pyruvate <=> (2S,4S)-4-Hydroxy-2,3,4,5-tetrahydrodipicolinate + H2O (R10147, EC 4.3.3.7). Catalysed by 4-hydroxy-tetrahydrodipicolinate synthase: BVU17_04640, BVU17_07700.
Step 4: (2S,4S)-4-Hydroxy-2,3,4,5-tetrahydrodipicolinate => 2,3,4,5-Tetrahydrodipicolinate. 2,3,4,5-Tetrahydrodipicolinate + NAD+ + H2O <=> (2S,4S)-4-Hydroxy-2,3,4,5-tetrahydrodipicolinate + NADH + H+ (R04198, EC 1.17.1.8). Catalysed by 4-hydroxy-tetrahydrodipicolinate reductase: BVU17_04635. Alternatively: 2,3,4,5-Tetrahydrodipicolinate + NADP+ + H2O <=> (2S,4S)-4-Hydroxy-2,3,4,5-tetrahydrodipicolinate + NADPH + H+ (R04199, EC 1.17.1.8). Catalysed by 4-hydroxy-tetrahydrodipicolinate reductase: BVU17_04635.
Step 5: 2,3,4,5-Tetrahydrodipicolinate => N-Succinyl-2-L-amino-6-oxoheptanedioate. Succinyl-CoA + 2,3,4,5-Tetrahydrodipicolinate + H2O <=> CoA + N-Succinyl-2-L-amino-6-oxoheptanedioate (R04365, EC 2.3.1.117). Catalysed by 2,3,4,5-tetrahydropyridine-2,6-dicarboxylate N-succinyltransferase: BVU17_04625.
Step 6: N-Succinyl-2-L-amino-6-oxoheptanedioate => N-Succinyl-LL-2,6-diaminoheptanedioate. Reaction R04475. No gene is listed for this step.
Step 7: N-Succinyl-LL-2,6-diaminoheptanedioate => LL-2,6-Diaminoheptanedioate. N-Succinyl-LL-2,6-diaminoheptanedioate + H2O <=> Succinate + LL-2,6-Diaminoheptanedioate (R02734, EC 3.5.1.18). Catalysed by succinyl-diaminopimelate desuccinylase: BVU17_04610.
Step 8: LL-2,6-Diaminoheptanedioate => meso-2,6-Diaminoheptanedioate. Reaction R02735. No gene is listed for this step.
Step 9: meso-2,6-Diaminoheptanedioate => L-Lysine. meso-2,6-Diaminoheptanedioate <=> L-Lysine + CO2 (R00451, EC 4.1.1.20). Catalysed by diaminopimelate decarboxylase: BVU17_04615.

[Methionine biosynthesis, aspartate => homoserine => methionine (module M00017, partly present)]
Step 1: L-Aspartate => 4-Phospho-L-aspartate. Reaction R00480 (BVU17_14955), as in step 1 of module M00018.
Step 2: 4-Phospho-L-aspartate => L-Aspartate 4-semialdehyde. Reaction R02291 (BVU17_05350), as in step 2 of module M00018.
Step 3: L-Aspartate 4-semialdehyde => L-Homoserine. Reaction R01773 (BVU17_13820), as in step 3 of module M00018. Alternatively: Reaction R01775 (BVU17_13820), as in step 3 of module M00018.
Step 4: L-Homoserine => O-Succinyl-L-homoserine. Succinyl-CoA + L-Homoserine <=> CoA + O-Succinyl-L-homoserine (R01777, EC 2.3.1.46). Catalysed by homoserine O-acetyltransferase/O-succinyltransferase: BVU17_01545.
Step 5: O-Succinyl-L-homoserine => L-Cystathionine. Reaction R03260. No gene is listed for this step.
Step 6: From the product of step 3: L-Homoserine => O-Phospho-L-homoserine. Reaction R01771 (BVU17_02885), as in step 4 of module M00018.
Step 7: O-Phospho-L-homoserine => L-Cystathionine. Reaction R13363. No gene is listed for this step.
Step 8: L-Cystathionine => L-Homocysteine. Reaction R01286. No gene is listed for this step.
Step 9: L-Homocysteine => L-Methionine. 5-Methyltetrahydropteroyltri-L-glutamate + L-Homocysteine <=> Tetrahydropteroyltri-L-glutamate + L-Methionine (R04405, EC 2.1.1.14). Catalysed by 5-methyltetrahydropteroyltriglutamate--homocysteine methyltransferase: BVU17_04880, BVU17_04885.

[Shikimate pathway, phosphoenolpyruvate + erythrose-4P => chorismate (module M00022, partly present)]
Step 1: Phosphoenolpyruvate + D-Erythrose 4-phosphate => 2-Dehydro-3-deoxy-D-arabino-heptonate 7-phosphate. Reaction R01826. No gene is listed for this step.
Step 2: 2-Dehydro-3-deoxy-D-arabino-heptonate 7-phosphate => 3-Dehydroquinate. Reaction R03083. No gene is listed for this step.
Step 3: 3-Dehydroquinate => 3-Dehydroshikimate. 3-Dehydroquinate <=> 3-Dehydroshikimate + H2O (R03084, EC 4.2.1.10). Catalysed by 3-dehydroquinate dehydratase I: BVU17_11645.
Step 4: 3-Dehydroshikimate => Shikimate. Shikimate + NADP+ <=> 3-Dehydroshikimate + NADPH + H+ (R02413, EC 1.1.1.25). Catalysed by shikimate dehydrogenase: BVU17_06600.
Step 5: Shikimate => Shikimate 3-phosphate. ATP + Shikimate <=> ADP + Shikimate 3-phosphate (R02412, EC 2.7.1.71). Catalysed by shikimate kinase: BVU17_06835.
Step 6: Shikimate 3-phosphate => 5-O-(1-Carboxyvinyl)-3-phosphoshikimate. Phosphoenolpyruvate + Shikimate 3-phosphate <=> Orthophosphate + 5-O-(1-Carboxyvinyl)-3-phosphoshikimate (R03460, EC 2.5.1.19). Catalysed by 3-phosphoshikimate 1-carboxyvinyltransferase: BVU17_04300.
Step 7: 5-O-(1-Carboxyvinyl)-3-phosphoshikimate => Chorismate. 5-O-(1-Carboxyvinyl)-3-phosphoshikimate <=> Chorismate + Orthophosphate (R01714, EC 4.2.3.5). Catalysed by chorismate synthase: BVU17_04290.

[Lysine biosynthesis, mediated by LysW, 2-aminoadipate => lysine (module M00031, partly present)]
Step 1: L-2-Aminoadipate => LysW-gamma-L-alpha-aminoadipate. Reaction R09775. No gene is listed for this step.
Step 2: LysW-gamma-L-alpha-aminoadipate => LysW-gamma-L-alpha-aminoadipyl 6-phosphate. LysW-gamma-L-alpha-aminoadipate + ATP <=> LysW-gamma-L-alpha-aminoadipyl 6-phosphate + ADP (R09776, EC 2.7.2.17). Catalysed by [amino group carrier protein]-L-2-aminoadipate/L-glutamate 6-kinase: BVU17_14995.
Step 3: LysW-gamma-L-alpha-aminoadipyl 6-phosphate => LysW-gamma-L-alpha-aminoadipate 6-semialdehyde. LysW-gamma-L-alpha-aminoadipyl 6-phosphate + NADPH + H+ <=> LysW-gamma-L-alpha-aminoadipate 6-semialdehyde + NADP+ + Orthophosphate (R09777, EC 1.2.1.103). Catalysed by [amino group carrier protein]-6-phospho-L-2-aminoadipate/5-phospho-L-glutamate reductase: BVU17_15000.
Step 4: LysW-gamma-L-alpha-aminoadipate 6-semialdehyde => LysW-gamma-L-lysine. LysW-gamma-L-alpha-aminoadipate 6-semialdehyde + L-Glutamate <=> LysW-gamma-L-lysine + 2-Oxoglutarate (R09778, EC 2.6.1.118). Catalysed by [amino-group carrier protein]-gamma-(L-lysyl/L-ornithyl)-L-glutamate aminotransferase: BVU17_14990.
Step 5: LysW-gamma-L-lysine => L-Lysine. LysW-gamma-L-lysine + H2O <=> L-Lysine + alpha-Aminoadipate carrier protein LysW (R09779, EC 3.5.1.130). Catalysed by [amino group carrier protein]-lysine/ornithine hydrolase: BVU17_14985.

[Phenylalanine biosynthesis, chorismate => phenylpyruvate => phenylalanine (module M00024, partly present)]
Step 1: Chorismate <=> Prephenate (R01715, EC 5.4.99.5). Catalysed by chorismate mutase: BVU17_06830.
Step 2: Prephenate => Phenylpyruvate. Prephenate <=> Phenylpyruvate + H2O + CO2 (R01373, EC 4.2.1.51). Catalysed by prephenate dehydratase: BVU17_00995.
Step 3: Phenylpyruvate => L-Phenylalanine. L-Phenylalanine + 2-Oxoglutarate <=> Phenylpyruvate + L-Glutamate (R00694, EC 2.6.1.1, 2.6.1.9). Catalysed by aspartate aminotransferase: BVU17_03515, BVU17_09835, BVU17_17500; histidinol-phosphate aminotransferase: BVU17_05430.

[Tyrosine biosynthesis, chorismate => HPP => tyrosine (module M00025, partly present)]
Step 1: Chorismate => Prephenate. Reaction R01715 (BVU17_06830), as in step 1 of module M00024.
Step 2: Prephenate => 3-(4-Hydroxyphenyl)pyruvate. Prephenate + NAD+ <=> 3-(4-Hydroxyphenyl)pyruvate + CO2 + NADH + H+ (R01728, EC 1.3.1.12). Catalysed by prephenate dehydrogenase: BVU17_05515.
Step 3: 3-(4-Hydroxyphenyl)pyruvate => L-Tyrosine. L-Tyrosine + 2-Oxoglutarate <=> 3-(4-Hydroxyphenyl)pyruvate + L-Glutamate (R00734, EC 2.6.1.1, 2.6.1.9). Catalysed by aspartate aminotransferase: BVU17_03515, BVU17_09835, BVU17_17500; histidinol-phosphate aminotransferase: BVU17_05430.

[Serine biosynthesis, glycerate-3P => serine (module M00020, partly present)]
Step 1: 3-Phospho-D-glycerate <=> 3-Phosphonooxypyruvate. 3-Phospho-D-glycerate + NAD+ <=> 3-Phosphonooxypyruvate + NADH + H+ (R01513, EC 1.1.1.95). Catalysed by D-3-phosphoglycerate dehydrogenase / 2-oxoglutarate reductase: BVU17_11180, BVU17_12340, BVU17_15060.
Step 2: 3-Phosphonooxypyruvate <=> O-Phospho-L-serine. Reaction R04173. No gene is listed for this step.
Step 3: O-Phospho-L-serine => L-Serine. O-Phospho-L-serine + H2O <=> L-Serine + Orthophosphate (R00582, EC 3.1.3.3). Catalysed by phosphoserine phosphatase: BVU17_00030, BVU17_16665.

[Further reactions]
N-Acetyl-L-citrulline => L-Citrulline. N-Acetyl-L-citrulline + H2O <=> Acetate + L-Citrulline (R09107, EC 3.5.1.16). Catalysed by acetylornithine deacetylase: BVU17_12510.
L-Threonine => 2-Oxobutanoate. L-Threonine <=> 2-Oxobutanoate + Ammonia (R00996, EC 4.3.1.19). Catalysed by threonine dehydratase: BVU17_08830, BVU17_14280, BVU17_16775.
L-Methionine => S-Adenosyl-L-methionine. Orthophosphate + Diphosphate + S-Adenosyl-L-methionine <=> ATP + L-Methionine + H2O (R00177, EC 2.5.1.6). Catalysed by S-adenosylmethionine synthetase: BVU17_08840.
L-Cystathionine => L-Cysteine. L-Cystathionine + H2O <=> L-Cysteine + Ammonia + 2-Oxobutanoate (R01001, EC 4.4.1.1). Catalysed by cystathionine gamma-lyase: BVU17_13845.
N-Acetylornithine => L-Ornithine. N-Acetylornithine + H2O <=> Acetate + L-Ornithine (R00669, EC 3.5.1.16). Catalysed by acetylornithine deacetylase: BVU17_12510.
L-Arginine => L-Ornithine + Urea. L-Arginine + H2O <=> L-Ornithine + Urea (R00551, EC 3.5.3.1). Catalysed by arginase: BVU17_05755, BVU17_06045.
D-Fructose 1,6-bisphosphate <=> D-Glyceraldehyde 3-phosphate. D-Fructose 1,6-bisphosphate <=> Glycerone phosphate + D-Glyceraldehyde 3-phosphate (R01068, EC 4.1.2.13). Catalysed by fructose-bisphosphate aldolase, class I: BVU17_05285; fructose-bisphosphate aldolase / 2-amino-3,7-dideoxy-D-threo-hept-6-ulosonate synthase: BVU17_11665.
L-Arogenate => L-Phenylalanine. L-Arogenate <=> L-Phenylalanine + H2O + CO2 (R00691, EC 4.2.1.51). Catalysed by prephenate dehydratase: BVU17_00995.
D-Ribose 5-phosphate => 5-Phospho-alpha-D-ribose 1-diphosphate. ATP + D-Ribose 5-phosphate <=> AMP + 5-Phospho-alpha-D-ribose 1-diphosphate (R01049, EC 2.7.6.1). Catalysed by ribose-phosphate pyrophosphokinase: BVU17_14820.
3-Methyl-2-oxobutanoic acid => alpha-Isopropylmalate. alpha-Isopropylmalate + CoA <=> Acetyl-CoA + 3-Methyl-2-oxobutanoic acid + H2O (R01213, EC 2.3.3.13). Catalysed by 2-isopropylmalate synthase: BVU17_05220.
alpha-Isopropylmalate => (2R,3S)-3-Isopropylmalate. (2R,3S)-3-Isopropylmalate <=> alpha-Isopropylmalate (R10170, EC 4.2.1.33). Catalysed by 3-isopropylmalate/(R)-2-methylmalate dehydratase large subunit: BVU17_05245; 3-isopropylmalate/(R)-2-methylmalate dehydratase small subunit: BVU17_05250.
(2R,3S)-3-Isopropylmalate => 4-Methyl-2-oxopentanoate. (2R,3S)-3-Isopropylmalate + NAD+ <=> 4-Methyl-2-oxopentanoate + CO2 + NADH + H+ (R10052, EC 1.1.1.85). Catalysed by 3-isopropylmalate dehydrogenase: BVU17_05265.
L-Aspartate <=> Oxaloacetate. L-Aspartate + 2-Oxoglutarate <=> Oxaloacetate + L-Glutamate (R00355, EC 2.6.1.1). Catalysed by aspartate aminotransferase: BVU17_03515, BVU17_09835, BVU17_17500.
L-Aspartate => L-Asparagine. ATP + L-Aspartate + L-Glutamine + H2O <=> AMP + Diphosphate + L-Asparagine + L-Glutamate (R00578, EC 6.3.5.4). Catalysed by asparagine synthase (glutamine-hydrolysing): BVU17_09430.
L-Glutamate => L-Glutamine. ATP + L-Glutamate + Ammonia <=> ADP + Orthophosphate + L-Glutamine (R00253, EC 6.3.1.2). Catalysed by glutamine synthetase: BVU17_00310.
Glycine <=> L-Serine. 5,10-Methylenetetrahydrofolate + Glycine + H2O <=> Tetrahydrofolate + L-Serine (R00945, EC 2.1.2.1). Catalysed by glycine hydroxymethyltransferase: BVU17_07860.
L-Serine => Pyruvate. L-Serine <=> Pyruvate + Ammonia (R00220, EC 4.3.1.19). Catalysed by threonine dehydratase: BVU17_08830, BVU17_14280, BVU17_16775.
O-Phospho-L-serine => L-Cysteine. O-Phospho-L-serine + Hydrogen sulfide <=> L-Cysteine + Orthophosphate (R07274, EC 2.5.1.47). Catalysed by cysteine synthase: BVU17_04345, BVU17_08860.
L-Histidinol => L-Histidine. L-Histidinol + 2 NAD+ + H2O <=> L-Histidine + 2 NADH + 2 H+ (R01158, EC 1.1.1.23). Catalysed by histidinol dehydrogenase: BVU17_04965.
L-Leucine <=> 4-Methyl-2-oxopentanoate. L-Leucine + 2-Oxoglutarate <=> 4-Methyl-2-oxopentanoate + L-Glutamate (R01090, EC 2.6.1.42). Catalysed by branched-chain amino acid aminotransferase: BVU17_01575, BVU17_06620.

[Modules complete in this genome]
Valine/isoleucine biosynthesis, pyruvate => valine / 2-oxobutanoate => isoleucine (M00019)
Cysteine biosynthesis, serine => cysteine (M00021)
Tryptophan biosynthesis, chorismate => tryptophan (M00023)
Histidine biosynthesis, PRPP => histidine (M00026)
Citrate cycle, first carbon oxidation, oxaloacetate => 2-oxoglutarate (M00010)
Glycolysis, core module involving three-carbon compounds (M00002)
PRPP biosynthesis, ribose-5P => PRPP (M00005)
Threonine biosynthesis, aspartate => homoserine => threonine (M00018)
Ornithine biosynthesis, mediated by LysW, glutamate => ornithine (M00763)
Isoleucine biosynthesis, pyruvate => 2-oxobutanoate (M00535)
Isoleucine biosynthesis, threonine => 2-oxobutanoate => isoleucine (M00570)
Leucine biosynthesis, 2-oxoisovalerate => 2-oxoisocaproate (M00432)
Arginine biosynthesis, ornithine => arginine (M00844)
